A KEGG organism pathway
Organism: Escherichia coli O7:K1 IAI39 (ExPEC) (Prokaryotes > Bacteria > Enterobacteria > Escherichia)
Projected from a reference pathway through KEGG orthologs, so not all of it need apply to this organism.

[Reactions]
- D-Glucose 1-phosphate => dTDP-glucose. dTTP + D-Glucose 1-phosphate <=> Diphosphate + dTDP-glucose (R02328, EC 2.7.7.24). Catalysed by glucose-1-phosphate thymidylyltransferase: rmlA (ECIAI39_0976), rffH (ECIAI39_2998).
- dTDP-glucose => dTDP-4-oxo-6-deoxy-D-glucose. dTDP-glucose <=> dTDP-4-oxo-6-deoxy-D-glucose + H2O (R06513, EC 4.2.1.46). Catalysed by dTDP-glucose 4,6-dehydratase: rmlB (ECIAI39_0974), rffG (ECIAI39_2999).

Name of this pathway: Acarbose and validamycin biosynthesis - Escherichia coli O7:K1 IAI39 (ExPEC)
KEGG pathway ect00525
Class: Metabolism > Biosynthesis of other secondary metabolites
